Other types of O-glycan biosynthesis - Mycobacterium canettii CIPT 140070010
KEGG pathway mcx00514
Organism: Mycobacterium canettii CIPT 140070010 (Prokaryotes > Bacteria > Actinomycetota > Mycobacterium)
The steps and any description are KEGG's general ones. This genome's genes are matched to them by orthology.
Class: Metabolism > Glycan biosynthesis and metabolism

O-linked glycosylation is the attachment of monosaccharides to the hydroxyl groups of amino acids, mostly serine and threonine, and is found in eukaryotes, archaea and bacteria. O-glycans exhibit diverse types of modifications where the innermost monosaccharide is N-acetylgalactosamine (map00512), mannose in mammals (map00515), and others (this map) including N-acetylglucosamine, fucose, glucose, galactose, mannose in yeast and arabinose in plants.

## Reactions
* Dolichyl phosphate D-mannose + [Protein]-L-serine <=> Dolichyl phosphate + G13027 (R07620, EC 2.4.1.109). Catalysed by dolichyl-phosphate-mannose-protein mannosyltransferase: BN42_20825.
